AGORA2 Salmonella enterica subsp enterica serovar Typhimurium str STm6: Fatty acid biosynthesis
Organism: Salmonella enterica subsp enterica serovar Typhimurium str STm6
3 reactions and 2 genes.

1. 3-Hydroxy-OPC4-CoA :NAD+ Oxidoreductase (HOPC4OR)
   3-Hydroxy-OPC4-CoA + NAD+ <-> 3-Oxo-OPC4-CoA + H+ + NADH  (cytosol)
   Genes: B575_RS30345 or B575_RS33935

2. 3-Hydroxy-OPC6-CoA:NAD+ Oxidoreductase (HOPC6OR)
   3-Hydroxy-OPC6-CoA + NAD+ <-> 3-Oxo-OPC6-CoA + H+ + NADH  (cytosol)
   Genes: B575_RS33935 or B575_RS30345

3. 3-Hydroxy-OPC8-CoA:NAD+ Oxidoreductase (HOPC8OR)
   3-Hydroxy-OPC8-CoA + NAD+ <-> 3-Oxo-OPC8-CoA + H+ + NADH  (cytosol)
   Genes: B575_RS33935 or B575_RS30345